Tetracycline biosynthesis in Rhizobium sp. (strain NGR234)
Subsystem of Path2Models BMID000000141777, a genome-scale metabolic model of Rhizobium sp. (strain NGR234). It holds 1 reaction and 7 genes.
The model assigns no subsystems; reactions are grouped by the KEGG pathway of their KEGG reaction, so a group may be only a fragment of its pathway. Arrows are two-way because the pipeline did not curate directions.

- H(+) + malonyl-CoA(5-) + ADP + phosphate <-> acetyl-CoA(4-) + ATP + bicarbonate in the intracellular. Acetyl-CoA:carbon-dioxide ligase (ADP-forming) (EC 6.4.1.2), encoded by NGR_b01780 or NGR_b01790 or NGR_c11070 or NGR_c11080 or NGR_c27260 or NGR_c33800 or NGR_b19600.